Pathway: Sulfur cycle - Sulfuracidifex tepidarius
KEGG pathway step01320
Organism: Sulfuracidifex tepidarius (Prokaryotes > Archaea > Thermoproteota > Sulfuracidifex)
Genes are placed on KEGG's reference pathway by orthology. The organism may not use every step.
Class: Pathway map

Sulfur is one of the six most common chemical elements CHNOPS that constitute living organisms. This map shows a biogeochemical cycle of sulfur compounds and how different microorganisms are responsible for chemical transformations under different environments including atmospheric, hydrospheric and lithospheric environments. Details of chemical reactions and responsible enzymes are shown in map00920 for Sulfur metabolism. Here chemical transformations are represented by KEGG modules, including sulfur reduction from elemental sulfur to hydrogen sulfide by sulfur-reducing bacteria and archaea, sulfide oxidation from hydrogen sulfide to elemental sulfur by sulfur-oxidizing phototrophs, sulfur oxidataion from thiosulfate to sulfate by sulfur-oxidizing chemotrophs, dissimilatory sulfate reduction by sulfate-reducing bacteria and archaea, and assimilatory sulfate reduction by both prokaryotes and eukaryotes excluding animals.

Reactions:
Tetrathionate => Sulfur + Thiosulfate + Sulfate. Tetrathionate + H2O <=> Thiosulfate + Sulfur + Sulfate + H+ (R13400, EC 3.12.1.-). Catalysed by tetrathionate hydrolase: IC006_1032.
Links Hydrogen sulfide and Sulfur. Hydrogen sulfide + NAD+ <=> Sulfur + NADH + H+ (R10419, EC 1.8.1.18). Catalysed by CoA-dependent NAD(P)H sulfur oxidoreductase: IC006_2715.
Links Sulfur and Sulfite + Hydrogen sulfide. 4 Sulfur + 4 H2O + Oxygen <=> 2 Hydrogen sulfide + 2 Sulfite (R07365, EC 1.13.11.55). Catalysed by sulfur oxygenase/reductase: IC006_0006.
Links Hydrogen sulfide and Sulfur. Hydrogen sulfide + NADP+ <=> Sulfur + NADPH + H+ (R10438, EC 1.8.1.18). Catalysed by CoA-dependent NAD(P)H sulfur oxidoreductase: IC006_2715.

Other genes on the map:
IC006_2335: Assimilatory ferredoxin-dependent nitrite reductase [K00392; EC 1.8.7.1]
IC006_2791: Thiosulfate dehydrogenase [quinone] small subunit [K16936; EC 1.8.5.2]
IC006_0529: hypothetical protein [K16937; EC 1.8.5.2]
IC006_2289: hypothetical protein [K16937; EC 1.8.5.2]
IC006_2792: Thiosulfate dehydrogenase [quinone] large subunit [K16937; EC 1.8.5.2]

Modules complete in this genome:
Sulfur oxidation, tetrathionate intermediate (S4I) pathway, thiosulfate => sulfur + sulfate + thiosulfate (M00984)
Sulfur reduction, sulfur => sulfide (M00986)
